One subsystem of Gut microbiome atlas model msp_0493, a genome-scale metabolic model of [Eubacterium] sp. CAG:603 & sp.  2789STDY5608818 (metagenomic species pangenome msp_0493): 11 reactions.
The model file names no subsystems; reactions are grouped by the subsystem or pathway that their identifiers have in BiGG, VMH, KEGG or MetaCyc, so a group may be only a fragment of its pathway.

1. ATP:4-amino-5-hydroxymethyl-2-methylpyrimidine 5-phosphotransferase, EC 2.7.1.49
   ATP + Toxopyrimidine -> ADP + 4-Amino-5-phosphomethyl-2-methylpyrimidine  (cytosol)

2. ATP:4-amino-2-methyl-5-phosphomethylpyrimidine phosphotransferase, EC 2.7.4.7
   ATP + 4-Amino-5-phosphomethyl-2-methylpyrimidine <-> ADP + 4-Amino-2-methyl-5-diphosphomethylpyrimidine  (cytosol)

3. 2-Methyl-4-amino-5-hydroxymethylpyrimidine-diphosphate:4-methyl-5-, EC 2.5.1.3
   H+ + 4-Methyl-5--2-phosphoethyl-thiazole + 4-Amino-2-methyl-5-diphosphomethylpyrimidine <-> PPi + Thiamine phosphate  (cytosol)

4. ATP:thiamin-phosphate phosphotransferase, EC 2.7.4.16
   ATP + Thiamine phosphate <-> ADP + TPP  (cytosol)

5. Thiamin diphosphate phosphohydrolase, EC 3.6.1.15
   H2O + TPP -> Phosphate + H+ + Thiamine phosphate  (cytosol)

6. thiamin phosphatase, extracellular, EC 3.1.3.-, 3.1.3.2
   H2O + Thiamine phosphate -> Phosphate + H+ + Thiamin  (cytosol)

7. ATP:thiamin pyrophosphotransferase, EC 2.7.6.2
   ATP + Thiamin -> AMP + TPP  (cytosol)

8. ATP:thiamin pyrophosphotransferase, EC 2.7.4.15, 2.7.6.2
   ATP + TPP <-> ADP + Thiamin triphosphate  (cytosol)

9. ATP:4-methyl-5-(2-hydroxyethyl)-thiazole 2-phosphotransferase, EC 2.7.1.50
   ATP + 4-Methyl-5--2-hydroxyethyl-thiazole -> ADP + 4-Methyl-5--2-phosphoethyl-thiazole  (cytosol)

10. 1-Deoxy-D-xylulose-5-phosphate pyruvate-lyase (carboxylating), EC 2.2.1.7
   Pyruvate + H+ + Glyceraldehyde3-phosphate -> CO2 + 1-deoxy-D-xylulose5-phosphate  (cytosol)

11. L-cysteine:[ThiI] sulfurtransferase, EC 2.8.1.7
   L-Cysteine + C15811 <-> L-Alanine + C15812  (cytosol)

Subsystem: Thiamine metabolism